Cyanoamino acid metabolism in an organism or community that the file does not name
Subsystem of Automatically generated from KEGG database (eljungqvist/eciGEL), a genome-scale metabolic model of an organism or community that the file does not name. It holds 5 reactions and 1 gene.

- H2O + Prunasin <=> D-Glucose + Mandelonitrile in the cytosol. (R)-Prunasin beta-D-glucohydrolase (EC 3.2.1.21, 3.2.1.118), encoded by IB49_08540. Included by getKEGGModelForOrganism (using HMMs)
- D-Glucose + Prunasin <=> H2O + Amygdalin in the cytosol. amygdalin beta-glucosidase (EC 3.2.1.21, 3.2.1.117), encoded by IB49_08540. Included by getKEGGModelForOrganism (using HMMs)
- H2O + Dhurrin <=> beta-D-Glucose + (S)-4-Hydroxymandelonitrile in the cytosol. beta-D-glucoside glucohydrolase (EC 3.2.1.21), encoded by IB49_08540. Included by getKEGGModelForOrganism (using HMMs)
- H2O + Lotaustralin => beta-D-Glucose + (2R)-2-Hydroxy-2-methylbutanenitrile in the cytosol. beta-D-glucoside glucohydrolase (EC 3.2.1.21), encoded by IB49_08540. Included by getKEGGModelForOrganism (using HMMs)
- H2O + Linamarin => beta-D-Glucose + Acetone cyanohydrin in the cytosol. beta-D-glucoside glucohydrolase (EC 3.2.1.21), encoded by IB49_08540. Included by getKEGGModelForOrganism (using HMMs)